Histidine metabolism in Lactobacillus sp. UMNPBX12
Subsystem of Lactobacillus sp. UMNPBX12 (Tjmoutinho/Lactobacillus), a genome-scale metabolic model of Lactobacillus sp. UMNPBX12. It holds 4 reactions and 4 genes.
The model file names no subsystems; reactions are grouped by the subsystem or pathway that their identifiers have in BiGG, VMH, KEGG or MetaCyc, so a group may be only a fragment of its pathway.

1. beta-Alanyl-N(pai)-methyl-L-histidine hydrolase (rxn02353_c), EC 3.4.13.20, 3.4.13.5
   H2O + Anserine <=> beta-Alanine + 1-Methylhistidine  (cytosol)
   Genes: 2042035_._3_._peg_._203

2. N-Formyl-L-aspartate amidohydrolase (rxn00376_c), EC 3.5.1.15, 3.5.1.8
   H2O + N-Formyl-L-aspartate <=> L-Aspartate + Formate  (cytosol)
   Genes: 2042035_._3_._peg_._48

3. L-histidine carboxy-lyase (histamine-forming) (rxn00866_c), EC 4.1.1.22, 4.1.1.28
   H+ + L-Histidine <=> CO2 + Histamine  (cytosol)
   Genes: 2042035_._3_._peg_._1702

4. 5-Formiminotetrahydrofolate:L-glutamate N-formiminotransferase (rxn01641_c), EC 2.1.2.5
   L-Glutamate + 5-Formiminotetrahydrofolate <=> Tetrahydrofolate + N-Formimino-L-glutamate  (cytosol)
   Genes: 2042035_._3_._peg_._1909

Genes: 2042035_._3_._peg_._203, 2042035_._3_._peg_._48, 2042035_._3_._peg_._1702, 2042035_._3_._peg_._1909